bin_004 (David-Lee86/min-com-choc): folate polyglutamylation
Organism: an organism or community that the file does not name
5 reactions and 4 genes.

1. 5,10-Methylenetetrahydrofolate:glycine hydroxymethyltransferase (GLYOHMETRANS-RXN)
   L-serine + a tetrahydrofolate ⇌ glycine + a 5,10-methylenetetrahydrofolate + H2O  (cytosol)
   Genes: (bin_004_contig1_434597_435130_-) or (bin_004_contig1_433897_434676_-)

2. RXN0-2921
   a 5,10-methylenetetrahydrofolate + L-glutamate + ATP → a 5,10-methylenetetrahydrofolate + ADP + phosphate  (cytosol)
   Genes: bin_004_contig6_37047_38261_-

3. Formate:tetrahydrofolate ligase (ADP-forming) (FORMATETHFLIG-RXN)
   a tetrahydrofolate + ATP + formate → an N10-formyltetrahydrofolate + ADP + phosphate  (cytosol)
   Genes: bin_004_contig4_94040_95707_-

4. FORMYLTHFGLUSYNTH-RXN
   an N10-formyltetrahydrofolate + L-glutamate + ATP → an N10-formyltetrahydrofolate + ADP + phosphate  (cytosol)
   Genes: bin_004_contig6_37047_38261_-

5. FPGS (FOLYLPOLYGLUTAMATESYNTH-RXN)
   a tetrahydrofolate + L-glutamate + ATP → a tetrahydrofolate + ADP + phosphate  (cytosol)
   Genes: bin_004_contig6_37047_38261_-